One subsystem of KBase model GCF_000011465.1, a genome-scale metabolic model of Prochlorococcus marinus subsp. pastoris str. CCMP1986: 7 reactions and 8 genes.
The model file names no subsystems; reactions are grouped by the subsystem or pathway that their identifiers have in BiGG, VMH, KEGG or MetaCyc, so a group may be only a fragment of its pathway.

- CDP-glucose → H2O + CDP-4-dehydro-6-deoxy-D-glucose in the cytosol. CDPglucose 4,6-hydro-lyase (EC 4.2.1.45), encoded by TX50_RS06490.
- NADP + UDP-MurNAc ⇌ NADPH + H+ + UDP-N-acetylglucosamine enolpyruvate in the cytosol. UDP-N-acetylmuramate:NADP+ oxidoreductase (EC 1.1.1.158, 1.3.1.98), encoded by TX50_RS00120.
- UDP-N-acetylglucosamine + Phosphoenolpyruvate ⇌ Phosphate + UDP-N-acetylglucosamine enolpyruvate in the cytosol. Phosphoenolpyruvate:UDP-N-acetyl-D-glucosamine 1-carboxyvinyl-transferase (EC 2.5.1.7), encoded by TX50_RS06970.
- Acetyl-CoA + D-Glucosamine1-phosphate → CoA + H+ + N-Acetyl-D-glucosamine1-phosphate in the cytosol. Acetyl-CoA:D-glucosamine-1-phosphate N-acetyltransferase (EC 2.3.1.157), encoded by TX50_RS03250.
- UTP + N-Acetyl-D-glucosamine1-phosphate ⇌ PPi + UDP-N-acetylglucosamine in the cytosol. UTP:N-acetyl-alpha-D-glucosamine-1-phosphate uridylyltransferase (EC 2.7.7.23), encoded by TX50_RS03250.
- UDP-N-acetylglucosamine ⇌ UDP-N-acetyl-D-galactosamine in the cytosol. UDP-N-acetyl-D-glucosamine 4-epimerase (EC 5.1.3.2, 5.1.3.7), encoded by TX50_RS06485 and TX50_RS06520.
- D-Glucosamine1-phosphate ⇌ D-Glucosamine phosphate in the cytosol. D-Glucosamine 1-phosphate 1,6-phosphomutase (EC 5.4.2.10), encoded by TX50_RS01445 and TX50_RS01250.

Subsystem: Amino sugar and nucleotide sugar metabolism